Pathway: Fructose and mannose metabolism - Curtobacterium flaccumfaciens AGQB46
KEGG pathway cpoi00051
Organism: Curtobacterium flaccumfaciens AGQB46 (Prokaryotes > Bacteria > Actinomycetota > Curtobacterium)
Derived from the reference map by orthology, which does not show that the pathway is active here.
Only part of this genome's gene assignments is listed here.
Class: Metabolism > Carbohydrate metabolism

Reactions:
* D-Fructose 6-phosphate <=> D-Mannose 6-phosphate. D-Mannose 6-phosphate <=> D-Fructose 6-phosphate (R00772, EC 5.3.1.8). Catalysed by mannose-6-phosphate isomerase: manA (OE229_13865).
* GDP-mannose => GDP-4-dehydro-6-deoxy-D-mannose. GDP-mannose <=> GDP-4-dehydro-6-deoxy-D-mannose + H2O (R00888, EC 4.2.1.47). Catalysed by GDPmannose 4,6-dehydratase: gmd (OE229_05625).
* D-Fructose 1,6-bisphosphate => D-Fructose 6-phosphate. D-Fructose 1,6-bisphosphate + H2O <=> D-Fructose 6-phosphate + Orthophosphate (R00762, EC 3.1.3.11). Catalysed by fructose-1,6-bisphosphatase II: glpX (OE229_06920).
* D-Glyceraldehyde 3-phosphate <=> Glycerone phosphate (R01015, EC 5.3.1.1). Catalysed by triosephosphate isomerase (TIM): OE229_03010.
* L-Rhamnose <=> L-Rhamnulose (R02437, EC 5.3.1.14). Catalysed by L-rhamnose isomerase / sugar isomerase: rhaI (OE229_15625).
* alpha-D-Glucose <=> D-Fructose (R00878, EC 5.3.1.5). Catalysed by xylose isomerase: xylA (OE229_06585).
* D-Allose 6-phosphate <=> D-Allulose 6-phosphate (R09030, EC 5.3.1.6). Catalysed by ribose 5-phosphate isomerase B: OE229_07870, OE229_09050.
* Mannitol => D-Mannitol 1-phosphate. Protein N(pi)-phospho-L-histidine + Mannitol <=> Protein histidine + D-Mannitol 1-phosphate (R02704, EC 2.7.1.197). Catalysed by mannitol PTS system EIIA component: OE229_14310.

Modules complete in this genome:
* GDP-Man biosynthesis, Fru-6P => GDP-Man (M01000)
